Starch and sucrose metabolism in Arabidopsis thaliana
Subsystem of Model Exported from COBRA Toolbox (emilpaulitz/PCM), a genome-scale metabolic model of Arabidopsis thaliana. It holds 19 reactions and 34 genes.

1. Phosphoglucomutase, EC 5.4.2.2
   beta-D-glucose 6-phosphate ⇌ Glucose 1-phosphate  (chloroplast)
   Genes: LOC102585015 or lcl_NW_006238955.1_prot_NP_001275333.1_4834 or lcl_NW_006239173.1_prot_XP_006357632.1_24530 or lcl_NW_006239173.1_prot_XP_015169000.1_24531 or lcl_NW_006239332.1_prot_NP_001275281.1_30819

2. alpha-D-glucose 1,6-phosphomutase, EC 5.4.2.2
   2 H+, proton + Glucose 1-phosphate ⇌ D-Glucose 6-phosphate  (chloroplast)
   Genes: LOC102585015 or lcl_NW_006239332.1_prot_NP_001275281.1_30819

3. D-glucose-6-phosphate aldose-ketose-isomerase, EC 5.3.1.9
   D-Glucose 6-phosphate ⇌ D-Fructose 6-phosphate  (chloroplast)
   Genes: LOC102585856 or lcl_NW_006238928.1_prot_XP_006338083.1_198

4. UDP-glucose:D-fructose-6-phosphate 2-alpha-D-glucosyltransferase, EC 2.4.1.14
   UDP-Glucose + D-Fructose 6-phosphate → Uridine diphosphate + H+, proton + Sucrose 6'-phosphate  (chloroplast)
   Genes: Potri.018G124700 or Potri.018G025100 or Potri.006G064300 or Potri.017G057800 or Potri.013G095500 or Potri.001G317600
   Note: Evidence and GPR from Uniprot or BRENDA

5. UDP-glucose:D-fructose 2-alpha-D-glucosyltransferase, EC 2.4.1.13
   UDP-Glucose + D-Fructose ⇌ Uridine diphosphate + H+, proton + Sucrose  (chloroplast)
   Genes: SUS2 [At5g49190]
   Note: Evidence and GPR from Uniprot or BRENDA

6. G1P adenylyltransferase, EC 2.7.7.27
   Adenosine 5-triphosphate + H+, proton + Glucose 1-phosphate → Diphosphate, Pyrophosphate + ADP-Glucose  (chloroplast)
   Genes: (APS2 [At1g05610] and APL2 [At1g27680]) or (APS2 [At1g05610] and APL4 [At2g21590]) or (APS2 [At1g05610] and APL3 [At4g39210]) or (APS2 [At1g05610] and lcl_NW_006239030.1_prot_NP_001275395.1_13936) or (APL2 [At1g27680] and (lcl_NW_006239040.1_prot_XP_006350010.1_14901 or lcl_NW_006239594.1_prot_NP_001275124.1_35943)) or (APL4 [At2g21590] and (lcl_NW_006239040.1_prot_XP_006350010.1_14901 or lcl_NW_006239594.1_prot_NP_001275124.1_35943)) or (APL3 [At4g39210] and (lcl_NW_006239040.1_prot_XP_006350010.1_14901 or lcl_NW_006239594.1_prot_NP_001275124.1_35943)) or (lcl_NW_006239030.1_prot_NP_001275395.1_13936 and (lcl_NW_006239040.1_prot_XP_006350010.1_14901 or lcl_NW_006239594.1_prot_NP_001275124.1_35943))

7. starch synthase, EC 2.4.1.21
   H2O, water + ADP-Glucose → Adenosine 5-diphosphate + H+, proton + Starch, X+1 glucose units  (chloroplast)
   Genes: LOC102583115 or LOC102600045

8. ATP:D-fructose 6-phosphotransferase, EC 2.7.1.1, 2.7.1.4
   Adenosine 5-triphosphate + H+, proton + D-Fructose → Adenosine 5-diphosphate + D-Fructose 6-phosphate  (chloroplast)
   Genes: AT1G66430 [At1g66430]

9. starch synthase, EC 2.4.1.21
   ADP-Glucose + Starch, X+1 glucose units → Adenosine 5-diphosphate + H+, proton + Starch, X+2 glucose units  (chloroplast)
   Genes: LOC102583115 or LOC102600045

10. starch synthase, EC 2.4.1.21
   ADP-Glucose + Starch, X+2 glucose units → Adenosine 5-diphosphate + H+, proton + Starch, X+3 glucose units  (chloroplast)
   Genes: LOC102583115 or LOC102600045

11. disproportionating enzyme, EC 2.4.1.25
   2 Starch, X+3 glucose units → Glucose + Starch, X+5 glucose units  (chloroplast)
   Genes: LOC102595076

12. amylase, EC 3.2.1.1, 3.2.1.2
   H2O, water + Starch, X+5 glucose units → Maltose + Starch, X+3 glucose units  (chloroplast)

13. disproportionating enzyme, EC 2.4.1.25
   Maltose + Starch, X+1 glucose units → Glucose + Starch, X+2 glucose units  (chloroplast)
   Genes: LOC102595076

14. disproportionating enzyme, EC 2.4.1.25
   Maltose + Starch, X+2 glucose units → Glucose + Starch, X+3 glucose units  (chloroplast)
   Genes: LOC102595076

15. (starch) phosphorylase, EC 3.2.1.1, 2.4.1.1
   Orthophosphate + Starch, X+2 glucose units → Glucose 1-phosphate + Starch, X+1 glucose units  (chloroplast)
   Genes: AMY3 [At1g69830] and (lcl_NW_006239571.1_prot_NP_001275118.1_35720 or lcl_NW_006239571.1_prot_XP_006366595.1_35718 or lcl_NW_006239571.1_prot_XP_006366596.1_35719)

16. ADP-glucose glucose-1-phosphohydrolase, EC 3.6.1.21
   H2O, water + ADP-Glucose → Adenosine 5-monophosphate + 2 H+, proton + Glucose 1-phosphate  (chloroplast)
   Genes: NUDX14 [At4g11980]
   Note: Imported from aragem model, gpr from Uniprot

17. sucrose glucohydrolase, EC 3.2.1.10, 3.2.1.20, 3.2.1.26, 3.2.1.48
   H2O, water + Sucrose → Glucose + D-Fructose  (chloroplast)
   Note: Evidence and GPR from Uniprot or BRENDA

18. sucrose-6F-phosphate phosphohydrolase, EC 3.1.3.24
   H2O, water + Sucrose 6'-phosphate → Orthophosphate + 2 H+, proton + Sucrose  (chloroplast)
   Genes: Potri.006G199800 or Potri.008G013300 or Potri.016G066100
   Note: Evidence and GPR from Uniprot or BRENDA

19. trehalose-6-phosphate phosphohydrolase, EC 3.1.3.12
   H2O, water + alpha,alpha'-Trehalose 6-phosphate → Orthophosphate + 2 H+, proton + alpha,alpha-Trehalose  (chloroplast)
   Genes: A0AAN7RLJ0
   Note: Imported from aragem model, gpr from Uniprot

Genes: LOC102585856, lcl_NW_006238928.1_prot_XP_006338083.1_198, LOC102585015, lcl_NW_006239332.1_prot_NP_001275281.1_30819, lcl_NW_006238955.1_prot_NP_001275333.1_4834, lcl_NW_006239173.1_prot_XP_006357632.1_24530, lcl_NW_006239173.1_prot_XP_015169000.1_24531, APS2, APL2, APL4, APL3, lcl_NW_006239030.1_prot_NP_001275395.1_13936, lcl_NW_006239040.1_prot_XP_006350010.1_14901, lcl_NW_006239594.1_prot_NP_001275124.1_35943, LOC102583115, LOC102600045, LOC102595076, AMY3, lcl_NW_006239571.1_prot_NP_001275118.1_35720, lcl_NW_006239571.1_prot_XP_006366595.1_35718, lcl_NW_006239571.1_prot_XP_006366596.1_35719, NUDX14, AT1G66430, A0AAN7RLJ0, SUS2, Potri.006G199800, Potri.008G013300, Potri.016G066100, Potri.018G124700, Potri.018G025100, Potri.006G064300, Potri.017G057800, Potri.013G095500, Potri.001G317600